mcadre_results (LewisLabUCSD/iCHO3K): Triacylglycerol Synthesis
Organism: Homo sapiens
9 reactions and 22 genes.

1. glycerol-3-phosphate acyltransferase (GPAM_hs)
   R total Coenzyme A + Glycerol 3-phosphate → lysophosphatidic acid (homo sapiens) + CoA  (cytosol)
   Genes: GPAM

2. 1-acylglycerol-3-phosphate O-acyltransferase 1 (AGPAT1)
   R total 2 coenzyme A + lysophosphatidic acid (homo sapiens) → CoA + phosphatidic acid (homo sapiens)  (cytosol)
   Genes: (AGPAT2) or (GPAT4) or (AGPAT4) or (AGPAT3) or (AGPAT3) or (AGPAT5) or (AGPAT1)

3. phosphatidic acid phosphatase (PPAP)
   H2O + phosphatidic acid (homo sapiens) → diacylglycerol (homo sapiens) + Phosphate  (cytosol)
   Genes: (PLPP2) or (PLPP1) or (PLPP3) or (PLPP1)

4. diacylglycerol acyltransferase (DGAT)
   R total 3 Coenzyme A + diacylglycerol (homo sapiens) → CoA + triacylglycerol (homo sapiens)  (cytosol)
   Genes: (DGAT1) or (DGAT2)

5. lipase (LPS)
   H2O + triacylglycerol (homo sapiens) → R total 3 position + diacylglycerol (homo sapiens) + H+  (cytosol)
   Genes: LPL

6. lipase (LPS2)
   diacylglycerol (homo sapiens) + H2O → R total + H+ + monoacylglycerol 2 (homo sapiens)  (cytosol)
   Genes: LPL

7. lipase (LPS3)
   H2O + monoacylglycerol 2 (homo sapiens) → R total 2 position + Glycerol + H+  (cytosol)
   Genes: (MGLL) or (MGLL)

8. monoacylglycerol acyltransferase (MOGAT)
   R total Coenzyme A + monoacylglycerol 2 (homo sapiens) → CoA + diacylglycerol (homo sapiens)  (cytosol)
   Genes: (MOGAT1) or (MOGAT2)

9. lipase (LPSe)
   H2O + triacylglycerol (homo sapiens) → R total 3 position + diacylglycerol (homo sapiens) + H+  (extracellular space)
   Genes: (LIPC) or (LIPG) or (PNLIPRP1) or (LIPF) or (PNLIPRP2) or (PNLIP)